Tdel_smetana (saranicolesousa/S4WC): Glycerophospholipid metabolism
Organism: an organism or community that the file does not name
27 reactions and 24 genes.
The model file names no subsystems; reactions are grouped by the subsystem or pathway that their identifiers have in BiGG, VMH, KEGG or MetaCyc, so a group may be only a fragment of its pathway.

reaction | equation | compartment | EC | gene rule | PMID
sn-Glycerol-3-phosphate:NAD+ 2-oxidoreductase (1.1.1.8|1.1.1.94) | glycerone phosphate + H+ + NADH(2-) -> sn-glycerol 3-phosphate(2-) + NAD(1-) | cytosol | 1.1.1.8, 1.1.1.94 | CCE92496 | -
CTP:1.2-diacyl-sn-glycerol 3-phosphotransferase (2.7.1.174) | 1,2-diacyl-sn-glycerol + CTP(4-) -> CDP(3-) + H+ + phosphatidate | cytosol | 2.7.1.174 | CCE92233 or CCE91559 | -
CTP:phosphatidate cytidyltransferase (2.7.7.41) | CTP(4-) + H+ + phosphatidate -> CDP-diacylglycerol(2-) + diphosphate(3-) | cytosol | 2.7.7.41 | CCE91978 | -
CTP:ethanolamine-phosphate cytidylyltransferase (2.7.7.14) | CTP(4-) + O-phosphonatoethanaminium(1-) + H+ -> CDP-ethanolamine(1-) + diphosphate(3-) | cytosol | 2.7.7.14 | CCE91891 | -
CDPethanolamine:1.2-diacylglycerol ethanolaminephosphotransferase (2.7.8.1) | 1,2-diacyl-sn-glycerol + CDP-ethanolamine(1-) -> CMP(2-) + H+ + phosphatidylethanolamine zwitterion | cytosol | 2.7.8.1 | CCE90629 | -
S-adenosyl-L-methionine:phosphatidylethanolamine N-methyltransferase (2.1.1.17) | S-adenosyl-L-methionine zwitterion + phosphatidylethanolamine zwitterion <-> S-adenosyl-L-homocysteine zwitterion + 2 H+ + phosphatidyl-N-methylethanolamine | cytosol | 2.1.1.17 | CCE93099 | -
S-adenosyl-L-methionine:phosphatidyl-N-methylethanolamine N-methyltransferase (2.1.1.16|2.1.1.71) | S-adenosyl-L-methionine zwitterion + phosphatidyl-N-methylethanolamine <-> S-adenosyl-L-homocysteine zwitterion + 2 H+ + phosphatidyl-N,N-dimethylethanolamine | cytosol | 2.1.1.16, 2.1.1.71 | CCE92846 | -
S-adenosyl-L-methionine:phosphatidyl-N-dimethylethanolamine N-methyltransferase (2.1.1.16|2.1.1.71) | S-adenosyl-L-methionine zwitterion + phosphatidyl-N,N-dimethylethanolamine <-> S-adenosyl-L-homocysteine zwitterion + H+ + 1,2-diacyl-sn-glycero-3-phosphocholine | cytosol | 2.1.1.16, 2.1.1.71 | CCE92846 | -
phosphatidylcholine 2-acylhydrolase (3.1.1.4) | water + 1,2-diacyl-sn-glycero-3-phosphocholine -> 1-O-acyl-sn-glycero-3-phosphocholine(1+) + fatty acid | cytosol | 3.1.1.4 | CCE90361 | -
Acyl-CoA:1-acyl-sn-glycero-3-phosphocholine O-acyltransferase (2.3.1.23) | 1-O-acyl-sn-glycero-3-phosphocholine(1+) + acyl-CoA -> coenzyme A(4-) + H+ + 1,2-diacyl-sn-glycero-3-phosphocholine | cytosol | 2.3.1.23 | CCE93772 | -
Acyl-CoA:1-acyl-sn-glycero-3-phosphoethanolamine O-acyltransferase (2.3.1.23) | phosphatidylethanolamine zwitterion + coenzyme A(4-) -> 1-acyl-sn-glycero-3-phosphoethanolamine + acyl-CoA + 2 H+ | cytosol | 2.3.1.23 | CCE93772 | -
1-Acyl-sn-glycero-3-phosphoethanolamine aldehydohydrolase (3.1.1.5) | 1-acyl-sn-glycero-3-phosphoethanolamine + water -> fatty acid + sn-glycero-3-phosphoethanolamine zwitterion | cytosol | 3.1.1.5 | CCE91684 | -
sn-Glycero-3-phosphoethanolamine glycerophosphohydrolase (3.1.4.2|3.1.4.46) | sn-glycero-3-phosphoethanolamine zwitterion + water -> ethanolaminium(1+) + sn-glycerol 3-phosphate(2-) + H+ | cytosol | 3.1.4.2, 3.1.4.46 | CCE89876 | -
Acyl-CoA:glycerone-phosphate O-acyltransferase (2.3.1.42) | acyl-CoA + glycerone phosphate -> 1-acylglycerone 3-phosphate + coenzyme A(4-) | cytosol | 2.3.1.42 | CCE90404 or CCE93062 | -
1-acylglycerone phosphate reductase (1.1.1.101) | 1-acylglycerone 3-phosphate + NADPH(4-) -> 1-acyl-sn-glycerol 3-phosphate + NADP(3-) | cytosol | 1.1.1.101 | CCE92271 or CCE91344 | -
phosphatidylcholine phosphatidohydrolase (3.1.4.4) | water + 1,2-diacyl-sn-glycero-3-phosphocholine -> choline + phosphatidate + 2 H+ | cytosol | 3.1.4.4 | CCE91711 | -
ATP:choline phosphotransferase (2.7.1.32) | ATP(4-) + choline -> ADP(3-) + choline phosphate(1-) + H+ | cytosol | 2.7.1.32 | CCE93264 | -
CTP:choline-phosphate cytidylyltransferase (2.7.7.15) | choline phosphate(1-) + CTP(4-) + H+ -> CDP-choline(1-) + diphosphate(3-) | cytosol | 2.7.7.15 | CCE92735 | -
1-Acyl-sn-glycero-3-phosphocholine acylhydrolase (3.1.1.5) | 1-O-acyl-sn-glycero-3-phosphocholine(1+) + water -> fatty acid + sn-glycero-3-phosphocholine + H+ | cytosol | 3.1.1.5 | CCE91684 | -
sn-Glycero-3-phosphocholine glycerophosphohydrolase (3.1.4.2|3.1.4.46) | sn-glycero-3-phosphocholine + water -> choline + sn-glycerol 3-phosphate(2-) + H+ | cytosol | 3.1.4.2, 3.1.4.46 | CCE89876 | -
2-Acyl-sn-glycero-3-phosphoethanolamine O-acyltransferase (2.3.1.40) | phosphatidylethanolamine zwitterion + holo-[acp] -> 2-acyl-sn-glycero-3-phosphoethanolamine + acyl-carrier protein | cytosol | 2.3.1.40 | CCE90973 | -
L-2-Lysophosphatidylethanolamine aldehydohydrolase (3.1.1.5) | 2-acyl-sn-glycero-3-phosphoethanolamine + water -> fatty acid + sn-glycero-3-phosphoethanolamine zwitterion | cytosol | 3.1.1.5 | CCE91684 | -
phosphatidylethanolamine 2-acylhydrolase (3.1.1.4) | phosphatidylethanolamine zwitterion + water -> 1-acyl-sn-glycero-3-phosphoethanolamine + fatty acid | cytosol | 3.1.1.4 | CCE90361 | -
CTP:phosphatidate cytidyltransferase (2.7.7.41) | CTP(4-) + H+ + phosphatidate -> CDP-diacylglycerol(2-) + diphosphate(3-) | mitochondrion | 2.7.7.41 | CCE91978 | -
CDP-diacylglycerol:sn-glycerol-3-phosphate 3-phosphatidyltransferase (2.7.8.5) | CDP-diacylglycerol(2-) + sn-glycerol 3-phosphate(2-) -> CMP(2-) + 1-(3-sn-phosphatidyl)-sn-glycerol 3-phosphate + H+ | mitochondrion | 2.7.8.5 | CCE90720 | -
Phosphatidylglycerophosphate phosphohydrolase (3.1.3.27) | water + 1-(3-sn-phosphatidyl)-sn-glycerol 3-phosphate -> phosphatidylglycerol(1-) + hydrogenphosphate | mitochondrion | 3.1.3.27 | CCE93372 or CCE92831 | -
Phsophatidyl-L-serine carboxy-lyase (4.1.1.65) | H+ + 3-sn-phosphatidyl-L-serine(1-) -> carbon dioxide + phosphatidylethanolamine zwitterion | cytosol | 4.1.1.65 | CCE92698 | -

Genes: CCE92271, CCE91344, CCE92496, CCE92846, CCE93099, CCE93772, CCE90973, CCE90404, CCE93062, CCE92233, CCE91559, CCE93264, CCE91891, CCE92735, CCE91978, CCE90629, CCE90720, CCE90361, CCE91684, CCE93372, CCE92831, CCE89876, CCE91711, CCE92698